Aminobenzoate degradation - Methanosphaera sp. BMS
KEGG pathway metb00627
Organism: Methanosphaera sp. BMS (Prokaryotes > Archaea > Methanobacteriota > Methanosphaera)
Projected from a reference pathway through KEGG orthologs, so not all of it need apply to this organism.
Only part of this genome's gene assignments is listed here.
Class: Metabolism > Xenobiotics biodegradation and metabolism

Reactions
Phenol => 4-Hydroxybenzoate. 4-Hydroxybenzoate <=> Phenol + CO2 (R01238, EC 4.1.1.61). Catalysed by flavin prenyltransferase: AW729_06745.
